# Cardiolipin Biosynthesis CL(a-13:0/a-17:0/18:2(9Z,11Z)/a-15:0)[rac] (PW576607)

Organism: Bos taurus
Category: Metabolic
Propagated by homology from PW371917

## Summary
Cardiolipin (CL) is an important component of the inner mitochondrial membrane where it constitutes about 20% of the total lipid composition. It is essential for the optimal function of numerous enzymes that are involved in mitochondrial energy metabolism (Wikipedia). Cardiolipin biosynthesis occurs mainly in the mitochondria, but there also exists an alternative synthesis route for CDP-diacylglycerol that takes place in the endoplasmic reticulum. This second route may supplement this pathway. All membrane-localized enzymes are coloured dark green in the image. First, dihydroxyacetone phosphate (or glycerone phosphate) from glycolysis is used by the cytosolic enzyme glycerol-3-phosphate dehydrogenase [NAD(+)] to synthesize sn-glycerol 3-phosphate. Second, the mitochondrial outer membrane enzyme glycerol-3-phosphate acyltransferase esterifies an acyl-group to the sn-1 position of sn-glycerol 3-phosphate to form 1-acyl-sn-glycerol 3-phosphate (lysophosphatidic acid or LPA). Third, the enzyme 1-acyl-sn-glycerol-3-phosphate acyltransferase converts LPA into phosphatidic acid (PA or 1,2-diacyl-sn-glycerol 3-phosphate) by esterifying an acyl-group to the sn-2 position of the glycerol backbone. PA is then transferred to the inner mitochondrial membrane to continue cardiolipin synthesis. Fourth, magnesium-dependent phosphatidate cytidylyltransferase catalyzes the conversion of PA into CDP-diacylglycerol. Fifth, CDP-diacylglycerol--glycerol-3-phosphate 3-phosphatidyltransferase synthesizes phosphatidylglycerophosphate (PGP). Sixth, phosphatidylglycerophosphatase and protein-tyrosine phosphatase dephosphorylates PGP to form phosphatidylglycerol (PG). Last, cardiolipin synthase catalyzes the synthesis of cardiolipin by transferring a phosphatidyl group from a second CDP-diacylglycerol to PG. It requires a divalent metal cation cofactor.

## Proteins
Glycerol-3-phosphate dehydrogenase [NAD(+)], cytoplasmic (GPD1, Q5EA88); Glycerol-3-phosphate dehydrogenase [NAD(+)], cytoplasmic (GPD1, Q2HJE6); Phosphatidate cytidylyltransferase 2 (CDS2, A0JNC1); CDP-diacylglycerol--glycerol-3-phosphate 3-phosphatidyltransferase, mitochondrial (PGS1, Q2KJ28); Glycerol-3-phosphate acyltransferase; 1-Acyl-sn-glycerol-3-phosphate acyltransferase epsilon; Phosphatidylglycerophosphatase and protein-tyrosine phosphatase 1; Cardiolipin synthase

## Genes in the diagram
GPAM, AGPAT4, PTPMT1, CRLS1

## Metabolites
Anteisoheptadecanoyl-CoA; Anteisotridecanoyl-CoA; CDP-DG(18:2(9Z,11Z)/a-15:0); CDP-DG(a-13:0/a-17:0); Coenzyme A; Cytidine monophosphate; Cytidine triphosphate; Dihydroxyacetone phosphate; Glycerol 3-phosphate; Hydrogen Ion; LysoPA(a-13:0/0:0); NAD; NADH; PA(a-13:0/a-17:0); PG(16:0/16:0); PGP(a-13:0/a-17:0); Phosphate; Pyrophosphate; Water

## Reactions among these elements
1. Dihydroxyacetone phosphate + NADH => Glycerol 3-phosphate + NAD; enzyme: Glycerol-3-phosphate dehydrogenase [NAD(+)], cytoplasmic (GPD1)
2. Anteisotridecanoyl-CoA + Glycerol 3-phosphate => Coenzyme A + LysoPA(a-13:0/0:0); enzyme: Glycerol-3-phosphate acyltransferase
3. LysoPA(a-13:0/0:0) + Anteisoheptadecanoyl-CoA => PA(a-13:0/a-17:0) + Coenzyme A; enzyme: 1-Acyl-sn-glycerol-3-phosphate acyltransferase epsilon
4. Cytidine triphosphate + PA(a-13:0/a-17:0) => Pyrophosphate + CDP-DG(a-13:0/a-17:0); enzyme: Phosphatidate cytidylyltransferase 2
5. CDP-DG(a-13:0/a-17:0) + Glycerol 3-phosphate => PGP(a-13:0/a-17:0) + Cytidine monophosphate; enzyme: CDP-diacylglycerol--glycerol-3-phosphate 3-phosphatidyltransferase, mitochondrial